The Consensus Genome-Scale Metabolic Model of Yeast (hongzhonglu/digital_cell_course): Pantothenate and coa biosynthesis
Organism: Saccharomyces cerevisiae S288C
10 reactions and 10 genes.

reaction | equation | compartment | EC | gene rule | PMID
2-dehydropantoate 2-reductase | 2-dehydropantoate + H+ + NADPH -> (R)-pantoate + NADP(+) | cytoplasm | 1.1.1.169 | PAN5 [YHR063C] | -
pantothenate synthase | (R)-pantoate + ATP + beta-alanine -> (R)-pantothenate + AMP + diphosphate + H+ | cytoplasm | 6.3.2.1 | PAN6 [YIL145C] | -
pantothenate kinase | (R)-pantothenate + ATP -> (R)-4'-phosphopantothenic acid + ADP + H+ | cytoplasm | 2.7.1.33 | CAB1 [YDR531W] | -
phosphopantothenate-cysteine ligase | (R)-4'-phosphopantothenic acid + CTP + L-cysteine -> CMP + diphosphate + H+ + N-[(R)-4-phosphonopantothenoyl]-L-cysteine | cytoplasm | 6.3.2.5 | CAB2 [YIL083C] | -
phosphopantothenoylcysteine decarboxylase | H+ + N-[(R)-4-phosphonopantothenoyl]-L-cysteine -> CO2 + pantetheine 4'-phosphate | cytoplasm | 4.1.1.36 | CAB3 [YKL088W] and SIS2 [YKR072C] and VHS3 [YOR054C] | -
pantetheine-phosphate adenylyltransferase | ATP + H+ + pantetheine 4'-phosphate -> 3'-dephospho-CoA + diphosphate | cytoplasm | 2.7.7.3 | CAB4 [YGR277C] | 19266201
dephospho-CoA kinase | 3'-dephospho-CoA + ATP -> ADP + CoA + H+ | cytoplasm | - | CAB5 [YDR196C] | -
3-methyl-2-oxobutanoate hydroxymethyltransferase | 3-methyl-2-oxobutanoate + 5,10-methylenetetrahydrofolate + H2O -> 2-dehydropantoate + THF | mitochondrion | 2.1.2.11 | ECM31 [YBR176W] | -
panthetheine-phosphate adenylyltransferase | ATP + H+ + pantetheine 4'-phosphate -> 3'-dephospho-CoA + diphosphate | mitochondrion | - | - | -
dephospho-CoA kinase | 3'-dephospho-CoA + ATP -> ADP + CoA + H+ | mitochondrion | 2.7.1.24 | CAB5 [YDR196C] | -

Genes: PAN5, ECM31, CAB5, CAB4, CAB1, PAN6, CAB2, CAB3, SIS2, VHS3